Glutathione metabolism in Escherichia coli KTE53
Subsystem of AGORA2 Escherichia coli KTE53, a genome-scale metabolic model of Escherichia coli KTE53, version 2.01. It holds 12 reactions and 24 genes.

1. Alanyl Aminopeptidase (Cys-Gly) (AMPTASECG), EC 3.4.11.1, 3.4.11.2, 3.4.11.23, 3.4.13.-, 3.4.13.18
   L-cysteinylglycine + H2O → L-cysteine + Glycine  (cytosol)
   Genes: (WP_001018194.1 or A1SE_RS20990) or A1SE_RS22555 or A1SE_RS07830 or A1SE_RS15190 or A1SE_RS19180 or A1SE_RS16550 or (WP_000133524.1 or A1SE_RS06990) or (A1SE_RS22205 or A1SE_RS16550)

2. Gamma-Glutamylcysteine Synthetase (GLUCYS), EC 6.3.2.2
   ATP + L-cysteine + L-glutamate → ADP + gamma-L-Glutamyl-L-cysteine + H+ + phosphate  (cytosol)
   Genes: A1SE_RS06405 or WP_001130647.1 or WP_000611804.1

3. Glutathione Synthetase (GTHS), EC 6.3.2.3
   ATP + gamma-L-Glutamyl-L-cysteine + Glycine → ADP + Reduced glutathione + H+ + phosphate  (cytosol)
   Genes: WP_000593261.1 or A1SE_RS05105

4. Glutathione: 15-HPETE oxidoreductase (GOR)
   15(S)-HPETE(1-) + 2 Reduced glutathione ⇌ Oxidized glutathione + H2O + (15S)-15-Hydroxy-5,8,11-cis-13-trans-eicosatetraenoate  (cytosol)
   Genes: A1SE_RS11440 or WP_001154183.1

5. glutathione disulfide reductase (GTHRD), EC 1.8.1.7
   2 Reduced glutathione + NADP+ ⇌ Oxidized glutathione + H+ + NADPH  (cytosol)
   Genes: A1SE_RS01495

6. Glutathione Peroxidase (GTHP), EC 1.11.1.9
   2 Reduced glutathione + Hydrogen peroxide → Oxidized glutathione + 2 H2O  (cytosol)
   Genes: (WP_001154183.1 or A1SE_RS11440) or (WP_001154183.1 or A1SE_RS11440)

7. Glutathione:poly(4-glutamyl-cysteinyl)glycine 4-glutamylcysteinyltransferase (PGCGGCT)
   (gamma-Glutamylcysteine)n-glycine + Reduced glutathione ⇌ [Glu(-Cys)]n+1-Gly + Glycine  (cytosol)
   Genes: WP_000595128.1

8. 5-Oxoproline Amidohydrolase (ATP-Hydrolysing) (Ir) (OPAHir), EC 3.5.2.9
   5-oxoprolinate + ATP + 2 H2O → ADP + L-glutamate + H+ + phosphate  (cytosol)
   Genes: WP_000105562.1 or A1SE_RS05150

9. (5-Glutamyl)-peptide:amino-acid 5-glutamyltransferase (5GLUP5T1), EC 2.3.2.2
   L-3-Cyanoalanine + L-glutamate + H+ ⇌ gamma-Glutamyl-beta-cyanoalanine + H2O  (cytosol)
   Genes: A1SE_RS01765

10. (5-Glutamyl)-peptide:amino-acid 5-glutamyltransferase (5GLUP5T2), EC 2.3.2.2
   L-3-Cyanoalanine + L-glutamate + 2 H+ → gamma-Glutamyl-3-aminopropiononitrile + CO2 + H2O  (cytosol)
   Genes: A1SE_RS01765

11. Gamma-glutamyltransferase (GGTA), EC 2.3.2.2
   L-cysteinylglycine + L-glutamate → Reduced glutathione + H2O  (cytosol)
   Genes: A1SE_RS01765

12. trypanothione:hydroperoxide oxidoreductase (TPTHOR)
   N1,N8-Bis(glutathionyl)spermidine + Hydroperoxide ⇌ H2O + ROH + Trypanothione disulfide  (cytosol)
   Genes: WP_001068682.1 or WP_000152307.1